One subsystem of 645463.3.PATRIC.KEGGprot.bhi (csbl/cdifficile_diet_interactions), a genome-scale metabolic model of an organism or community that the file does not name: 10 reactions and 5 genes.
The model file names no subsystems; reactions are grouped by the subsystem or pathway that their identifiers have in BiGG, VMH, KEGG or MetaCyc, so a group may be only a fragment of its pathway.
Identifiers like metz:METMT2_0748 are KEGG genes, often of other species, which seem to stand in for this genome's matching genes.

- Pyridoxol + O2 → Pyridoxal + H2O2 in the cytosol. Pyridoxine:oxygen oxidoreductase (deaminating) (EC 1.1.3.12, 1.4.3.5), encoded by metz:METMT2_0748.
- ATP + Pyridoxal ⇌ ADP + Pyridoxal phosphate + H+ in the cytosol. Rxnbwi-11.D (EC 2.7.1.35), encoded by cdf:CD630_13530.
- PM + H2O + O2 → NH3 + H2O2 + Pyridoxal in the cytosol. Pyridoxamine:oxygen oxidoreductase (deaminating) (EC 1.4.3.5), encoded by metz:METMT2_0748.
- 4-(Phosphonooxy)-threonine + NAD ⇌ 2-Amino-3-oxo-4-phosphonooxybutyrate + NADH + H+ in the cytosol. NAD-dependent threonine 4-phosphate dehydrogenase (EC 1.1.1.262), encoded by rhj:HZY79_12550.
- H+ + 2-Amino-3-oxo-4-phosphonooxybutyrate → 3-Amino-2-oxopropyl phosphate + CO2 in the cytosol. rxn05116, encoded by rhj:HZY79_12550.
- H2O + 4-(Phosphonooxy)-threonine → 4-Hydroxy-L-threonine + Phosphate in the cytosol. O-Phospho-4-hydroxy-L-threonine phospho-lyase (adding water) (EC 4.2.3.1), encoded by cdc:CD196_1982 or bcg:BCG9842_B3356.
- ATP + Pyridoxol ⇌ ADP + H+ + Pyridoxine phosphate in the cytosol. 2.7.1.35 (Plastidal) (EC 2.7.1.-), encoded by cdf:CD630_13530.
- Pyridoxine phosphate + O2 → Pyridoxal phosphate + H2O2 in the cytosol. 1.4.3.5 (Plastidal), encoded by metz:METMT2_0748.
- ATP + PM ⇌ ADP + H+ + Pyridoxamine phosphate in the cytosol. 2.7.1.35 (Plastidal), encoded by cdf:CD630_13530.
- Pyridoxamine phosphate + H2O + O2 → NH3 + Pyridoxal phosphate + H2O2 in the cytosol. 1.4.3.5 (Plastidal), encoded by metz:METMT2_0748.

Subsystem: Vitamin B6 metabolism